A KEGG organism pathway
Organism: Sphingopyxis sp. QXT-31 (Prokaryotes > Bacteria > Alphaproteobacteria > Sphingopyxis)
Projected from a reference pathway through KEGG orthologs, so not all of it need apply to this organism.

Reaction sequence 1 (genes listed for only part of it):
(1) L-Tyrosine <=> 3-(4-Hydroxyphenyl)pyruvate. L-Tyrosine + 2-Oxoglutarate <=> 3-(4-Hydroxyphenyl)pyruvate + L-Glutamate (R00734, EC 2.6.1.1, 2.6.1.9). Catalysed by aspartate aminotransferase: BWQ93_12920; histidinol-phosphate aminotransferase: BWQ93_15745.
(2) 3-(4-Hydroxyphenyl)pyruvate => Homogentisate. 3-(4-Hydroxyphenyl)pyruvate + Oxygen <=> Homogentisate + CO2 (R02521, EC 1.13.11.27). Catalysed by 4-hydroxyphenylpyruvate dioxygenase: BWQ93_18255.
(3) Homogentisate => 4-Maleylacetoacetate. Reaction R02519. No gene is listed for this step.
(4) 4-Maleylacetoacetate <=> 4-Fumarylacetoacetate (R03181, EC 5.2.1.2). Catalysed by maleylacetoacetate isomerase: BWQ93_04560.
(5) 4-Fumarylacetoacetate => Acetoacetate + Fumarate. Acetoacetate + Fumarate <=> 4-Fumarylacetoacetate + H2O (R01364, EC 3.7.1.2). Catalysed by fumarylacetoacetate (FAA) hydrolase: BWQ93_08010.

Further reactions:
- Tyramine => 4-Hydroxyphenylacetaldehyde. Tyramine + H2O + Oxygen <=> 4-Hydroxyphenylacetaldehyde + Ammonia + Hydrogen peroxide (R02382, EC 1.4.3.4). Catalysed by monoamine oxidase: BWQ93_04345.
- Succinate semialdehyde => Succinate. Succinate semialdehyde + NAD+ + H2O <=> Succinate + NADH + H+ (R00713, EC 1.2.1.16). Catalysed by succinate-semialdehyde dehydrogenase / glutarate-semialdehyde dehydrogenase: BWQ93_12395.
- Succinate semialdehyde => Succinate. Succinate semialdehyde + NADP+ + H2O <=> Succinate + NADPH + H+ (R00714, EC 1.2.1.16, 1.2.1.79). Catalysed by succinate-semialdehyde dehydrogenase / glutarate-semialdehyde dehydrogenase: BWQ93_12395.
- Dopamine => 3,4-Dihydroxyphenylacetaldehyde. Dopamine + H2O + Oxygen <=> 3,4-Dihydroxyphenylacetaldehyde + Ammonia + Hydrogen peroxide (R04300, EC 1.4.3.4). Catalysed by monoamine oxidase: BWQ93_04345.
- 3-Methoxytyramine => 3-Methoxy-4-hydroxyphenylacetaldehyde. 3-Methoxytyramine + H2O + Oxygen <=> 3-Methoxy-4-hydroxyphenylacetaldehyde + Hydrogen peroxide + Ammonia (R04890, EC 1.4.3.4). Catalysed by monoamine oxidase: BWQ93_04345.
- L-Noradrenaline => 3,4-Dihydroxymandelaldehyde. L-Noradrenaline + H2O + Oxygen <=> 3,4-Dihydroxymandelaldehyde + Ammonia + Hydrogen peroxide (R02532, EC 1.4.3.4). Catalysed by monoamine oxidase: BWQ93_04345.
- L-Normetanephrine => 3-Methoxy-4-hydroxyphenylglycolaldehyde. L-Normetanephrine + H2O + Oxygen <=> 3-Methoxy-4-hydroxyphenylglycolaldehyde + Ammonia + Hydrogen peroxide (R04893, EC 1.4.3.4). Catalysed by monoamine oxidase: BWQ93_04345.
- L-Adrenaline => 3,4-Dihydroxymandelaldehyde. L-Adrenaline + H2O + Oxygen <=> 3,4-Dihydroxymandelaldehyde + Methylamine + Hydrogen peroxide (R02919, EC 1.4.3.4). Catalysed by monoamine oxidase: BWQ93_04345.
- L-Metanephrine => 3-Methoxy-4-hydroxyphenylglycolaldehyde. L-Metanephrine + H2O + Oxygen <=> 3-Methoxy-4-hydroxyphenylglycolaldehyde + Hydrogen peroxide + Methylamine (R04894, EC 1.4.3.4). Catalysed by monoamine oxidase: BWQ93_04345.
- 3,4-Dihydroxyphenylethyleneglycol <=> 3,4-Dihydroxymandelaldehyde. 3,4-Dihydroxyphenylethyleneglycol + NAD+ <=> 3,4-Dihydroxymandelaldehyde + NADH + H+ (R04880, EC 1.1.1.1). Catalysed by S-(hydroxymethyl)glutathione dehydrogenase / alcohol dehydrogenase: BWQ93_12165, BWQ93_14695.

Name of this pathway: Tyrosine metabolism - Sphingopyxis sp. QXT-31
KEGG pathway sphq00350
Class: Metabolism > Amino acid metabolism
